One subsystem of 892_or_mb1_mdr_rdr_dp_mb2_lib_bz_fix (JorgeAEP/JorgeEspejel_MasterThesis), a genome-scale metabolic model of an organism or community that the file does not name: 31 reactions and 22 genes.
The model file names no subsystems; reactions are grouped by the subsystem or pathway that their identifiers have in BiGG, VMH, KEGG or MetaCyc, so a group may be only a fragment of its pathway.

- Acetoacetate [extracellular space] + H+ [extracellular space] => Acetoacetate [cytosol] + H+ [cytosol]. Acetoacetate transport via proton symport, encoded by OIDAAP_01883. MetaNetX MNXR95207.
- Acetaldehyde [extracellular space] <=> Acetaldehyde [cytosol]. Acetaldehyde reversible transport, spontaneous (no gene). MetaNetX MNXR95212.
- N-Acetyl-L-glutamate [cytosol] <=> N-Acetyl-L-glutamate [extracellular space]. Transport of N-Acetyl-L-Glutamate, Diffusion, no gene assigned.
- N-Acetyl-D-mannosamine [extracellular space] + Phosphoenolpyruvate [cytosol] => N-Acetyl-D-mannosamine 6-phosphate [cytosol] + Pyruvate [cytosol]. N-acetyl-D-mannosamine transport via PTS, encoded by OIDAAP_02598 and OIDAAP_03569. MetaNetX MNXR95275.
- Acetate [extracellular space] + H+ [extracellular space] => Acetate [cytosol] + H+ [cytosol]. Acetate reversible transport via proton symport, encoded by OIDAAP_01883. MetaNetX MNXR95429.
- 2-Oxoglutarate [extracellular space] + H+ [extracellular space] => 2-Oxoglutarate [cytosol] + H+ [cytosol]. 2 oxoglutarate reversible transport via symport, encoded by OIDAAP_01987. Rhea 29011, 29012; MetaNetX MNXR95661.
- D Arabinose [extracellular space] <=> D Arabinose [cytosol]. D arabinose reversible transport, no gene assigned. MetaNetX MNXR95912.
- L-Arginine [extracellular space] <=> L-Arginine [cytosol]. ARGtiDF, encoded by OIDAAP_01998. Rhea 32143, 32144; MetaNetX MNXR95951.
- Biotin [extracellular space] + H+ [extracellular space] => Biotin [cytosol] + H+ [cytosol]. Biotin uptake, encoded by OIDAAP_02271. MetaNetX MNXR96334.
- Benzoate [extracellular space] <=> Benzoate [cytosol]. Benzoate transport (diffusion), spontaneous (no gene). Rhea 32811, 32812; MetaNetX MNXR96370.
- CO2 [extracellular space] <=> CO2 [cytosol]. CO2 transporter via diffusion, spontaneous (no gene). MetaNetX MNXR96810.
- ATP [cytosol] + Deoxyribose [extracellular space] + H2O [cytosol] => ADP [cytosol] + Deoxyribose [cytosol] + H+ [cytosol] + Phosphate [cytosol]. Deoxyribose transport via ABC system, encoded by OIDAAP_00314 and OIDAAP_00317 and OIDAAP_02170. MetaNetX MNXR97782.
- H+ [extracellular space] + D-Lactate [extracellular space] => H+ [cytosol] + D-Lactate [cytosol]. D lactate transport via proton symport, encoded by OIDAAP_01883. MetaNetX MNXR97838.
- Fe2+ [extracellular space] => Fe2+ [cytosol]. Iron  II  transport, encoded by OIDAAP_01809 or OIDAAP_05369. Rhea 28486, 28487; MetaNetX MNXR99505.
- D-Fructose [extracellular space] + Phosphoenolpyruvate [cytosol] => D-Fructose 6-phosphate [cytosol] + Pyruvate [cytosol]. Fructose transport via PEP:Pyr PTS (f6p generating), encoded by OIDAAP_03568. MetaNetX MNXR99662.
- Guanine [extracellular space] <=> Guanine [cytosol]. Guanine transport, encoded by OIDAAP_00454. MetaNetX MNXR100465.
- H2O [extracellular space] <=> H2O [cytosol]. H2O transport via diffusion, spontaneous (no gene). Rhea 29667, 29668; MetaNetX MNXR98641.
- H+ [extracellular space] + Potassium [extracellular space] => H+ [cytosol] + Potassium [cytosol]. Potassium reversible transport  via proton symport, encoded by OIDAAP_00356. Rhea 28490, 28491; MetaNetX MNXR100951.
- L-Lysine [extracellular space] <=> L-Lysine [cytosol]. LYStiDF, encoded by OIDAAP_01998. MetaNetX MNXR101269.
- H+ [extracellular space] + L-Lactate [extracellular space] => H+ [cytosol] + L-Lactate [cytosol]. L lactate reversible transport via proton symport, encoded by OIDAAP_01883 or OIDAAP_03979. Rhea 29415, 29416; MetaNetX MNXR101277.
- ATP [cytosol] + H2O [cytosol] + Maltotetraose [extracellular space] => ADP [cytosol] + H+ [cytosol] + Maltotetraose [cytosol] + Phosphate [cytosol]. Maltotetraose transport via ABC system (EC 3.6.3), encoded by OIDAAP_02813 and OIDAAP_03930. MetaNetX MNXR101360.
- Sodium [extracellular space] => Sodium [cytosol]. Sodium transport (uniport), encoded by OIDAAP_01482. Rhea 34963, 34964; MetaNetX MNXR101804.
- H+ [extracellular space] + Sodium [cytosol] => H+ [cytosol] + Sodium [extracellular space]. Sodium proton antiporter  HNA is 11, encoded by OIDAAP_01482 or OIDAAP_03236 or OIDAAP_03239. Rhea 29419, 29420; MetaNetX MNXR101803.
- Ornithine [extracellular space] <=> Ornithine [cytosol]. Ornithine transport via diffusion, encoded by OIDAAP_01998. MetaNetX MNXR102223.
- H+ [extracellular space] + Orotate [extracellular space] => H+ [cytosol] + Orotate [cytosol]. Orotic acid transport inout via proton symporter, no gene assigned. MetaNetX MNXR102227.
- H+ [extracellular space] + Phosphate [extracellular space] => H+ [cytosol] + Phosphate [cytosol]. Phosphate reversible transport via symport, encoded by OIDAAP_05202. Rhea 29939, 29940; MetaNetX MNXR102872.
- H+ [extracellular space] + L-Proline [extracellular space] => H+ [cytosol] + L-Proline [cytosol]. L proline reversible transport via proton symport, encoded by OIDAAP_05692. Rhea 28963, 28964; MetaNetX MNXR103211.
- H+ [extracellular space] + Pyruvate [extracellular space] => H+ [cytosol] + Pyruvate [cytosol]. Pyruvate transport in via proton symport, encoded by OIDAAP_01883. MetaNetX MNXR103385.
- L Sorbose [extracellular space] <=> L Sorbose [cytosol]. L sorbose reversible transport, no gene assigned. MetaNetX MNXR104533.
- Thymine [extracellular space] <=> Thymine [cytosol]. Thymine reversible transport via facilated diffusion, encoded by OIDAAP_00454. MetaNetX MNXR104853.
- Uracil [extracellular space] <=> Uracil [cytosol]. Uracil transport via facilated diffusion, encoded by OIDAAP_00454. Rhea 27318, 27319; MetaNetX MNXR105147.

Genes: OIDAAP_01883, OIDAAP_02598, OIDAAP_03569, OIDAAP_01987, OIDAAP_01998, OIDAAP_02271, OIDAAP_00314, OIDAAP_00317, OIDAAP_02170, OIDAAP_01809, OIDAAP_05369, OIDAAP_03568, OIDAAP_00454, OIDAAP_00356, OIDAAP_03979, OIDAAP_02813, OIDAAP_03930, OIDAAP_01482, OIDAAP_03236, OIDAAP_03239, OIDAAP_05202, OIDAAP_05692

Subsystem: Transport, extracellular